filtered-Reactions.tbl (DriesClose/Validation-PaRMMoSaHN), a genome-scale metabolic model of an organism or community that the file does not name: subsystems with one or two reactions (part 4 of 4)

- Nicotinate ribonucleotide + Dimethylbenzimidazole ⇌ H+ + Niacin + alpha-Ribazole 5'-phosphate in the cytosol. Nicotinate-nucleotide:dimethylbenzimidazole phospho-D-ribosyltransferase (EC 2.4.2.21), encoded by HFBJIN_07065.
- Nicotinate ribonucleotide + 5-hydroxybenzimidazole → H+ + Niacin + N1-(5-Phospho-alpha-D-ribosyl)-5-hydroxybenzimidazole in the cytosol. Nicotinate-nucleotide 5-hydroxybenzimidazole phosphoribosyltransferase (EC 2.4.2.21), encoded by HFBJIN_07065.
Subsystem: 2-methyladeninyl adenosylcobamide biosynthesis from adenosylcobinamide-GDP

- Nicotinate ribonucleotide + Dimethylbenzimidazole ⇌ H+ + Niacin + alpha-Ribazole 5'-phosphate in the cytosol. Nicotinate-nucleotide:dimethylbenzimidazole phospho-D-ribosyltransferase (EC 2.4.2.21), encoded by HFBJIN_07065.
- Nicotinate ribonucleotide + 5-hydroxybenzimidazole → H+ + Niacin + N1-(5-Phospho-alpha-D-ribosyl)-5-hydroxybenzimidazole in the cytosol. Nicotinate-nucleotide 5-hydroxybenzimidazole phosphoribosyltransferase (EC 2.4.2.21), encoded by HFBJIN_07065.
Subsystem: 5-methoxy-6-methylbenzimidazolyl adenosylcobamide biosynthesis from adenosylcobinamide-GDP

- Nicotinate ribonucleotide + Dimethylbenzimidazole ⇌ H+ + Niacin + alpha-Ribazole 5'-phosphate in the cytosol. Nicotinate-nucleotide:dimethylbenzimidazole phospho-D-ribosyltransferase (EC 2.4.2.21), encoded by HFBJIN_07065.
- Nicotinate ribonucleotide + 5-hydroxybenzimidazole → H+ + Niacin + N1-(5-Phospho-alpha-D-ribosyl)-5-hydroxybenzimidazole in the cytosol. Nicotinate-nucleotide 5-hydroxybenzimidazole phosphoribosyltransferase (EC 2.4.2.21), encoded by HFBJIN_07065.
Subsystem: 5-methoxybenzimidazolyl adenosylcobamide biosynthesis from adenosylcobinamide-GDP

- Nicotinate ribonucleotide + Dimethylbenzimidazole ⇌ H+ + Niacin + alpha-Ribazole 5'-phosphate in the cytosol. Nicotinate-nucleotide:dimethylbenzimidazole phospho-D-ribosyltransferase (EC 2.4.2.21), encoded by HFBJIN_07065.
- Nicotinate ribonucleotide + 5-hydroxybenzimidazole → H+ + Niacin + N1-(5-Phospho-alpha-D-ribosyl)-5-hydroxybenzimidazole in the cytosol. Nicotinate-nucleotide 5-hydroxybenzimidazole phosphoribosyltransferase (EC 2.4.2.21), encoded by HFBJIN_07065.
Subsystem: 5-methylbenzimidazolyl adenosylcobamide biosynthesis from adenosylcobinamide-GDP

- Nicotinate ribonucleotide + Dimethylbenzimidazole ⇌ H+ + Niacin + alpha-Ribazole 5'-phosphate in the cytosol. Nicotinate-nucleotide:dimethylbenzimidazole phospho-D-ribosyltransferase (EC 2.4.2.21), encoded by HFBJIN_07065.
- Nicotinate ribonucleotide + 5-hydroxybenzimidazole → H+ + Niacin + N1-(5-Phospho-alpha-D-ribosyl)-5-hydroxybenzimidazole in the cytosol. Nicotinate-nucleotide 5-hydroxybenzimidazole phosphoribosyltransferase (EC 2.4.2.21), encoded by HFBJIN_07065.
Subsystem: 5-hydroxybenzimidazolyl adenosylcobamide biosynthesis from adenosylcobinamide-GDP

- Nicotinate ribonucleotide + Dimethylbenzimidazole ⇌ H+ + Niacin + alpha-Ribazole 5'-phosphate in the cytosol. Nicotinate-nucleotide:dimethylbenzimidazole phospho-D-ribosyltransferase (EC 2.4.2.21), encoded by HFBJIN_07065.
- Nicotinate ribonucleotide + 5-hydroxybenzimidazole → H+ + Niacin + N1-(5-Phospho-alpha-D-ribosyl)-5-hydroxybenzimidazole in the cytosol. Nicotinate-nucleotide 5-hydroxybenzimidazole phosphoribosyltransferase (EC 2.4.2.21), encoded by HFBJIN_07065.
Subsystem: benzimidazolyl adenosylcobamide biosynthesis from adenosylcobinamide-GDP

- Pyruvate + Ciliatine ⇌ L-Alanine + Phosphonoacetaldehyde in the cytosol. (2-Aminoethyl)phosphonate:pyruvate aminotransferase (EC 2.6.1.37), encoded by HFBJIN_22290.
Subsystem: 2-aminoethylphosphonate degradation II

- 2-Oxoglutarate + phosphoserine ⇌ L-Glutamate + 3-Phosphonooxypyruvate in the cytosol. 3-Phosphoserine:2-oxoglutarate aminotransferase (EC 2.6.1.52), encoded by HFBJIN_00425.
- 2-Oxoglutarate + 4-(Phosphonooxy)-threonine ⇌ L-Glutamate + 2-Oxo-3-hydroxy-4-phosphobutanoate in the cytosol. O-Phospho-4-hydroxy-L-threonine:2-oxoglutarate aminotransferase (EC 2.6.1.52), encoded by HFBJIN_00425.
Subsystem: L-cysteine biosynthesis IX (Trichomonas vaginalis)

- 2-Oxoglutarate + phosphoserine ⇌ L-Glutamate + 3-Phosphonooxypyruvate in the cytosol. 3-Phosphoserine:2-oxoglutarate aminotransferase (EC 2.6.1.52), encoded by HFBJIN_00425.
- 2-Oxoglutarate + 4-(Phosphonooxy)-threonine ⇌ L-Glutamate + 2-Oxo-3-hydroxy-4-phosphobutanoate in the cytosol. O-Phospho-4-hydroxy-L-threonine:2-oxoglutarate aminotransferase (EC 2.6.1.52), encoded by HFBJIN_00425.
Subsystem: L-serine biosynthesis I

- Oxalyl-CoA + L-2,3-Diaminopropionate → H+ + CoA + N3-Oxalyl-L-2,3-diaminopropanoate in the cytosol. Oxalyl-CoA:L-2,3-diaminopropanoate N3-oxalyltransferase (EC 2.3.1.58), encoded by HFBJIN_03150 or HFBJIN_03415 or HFBJIN_22395.
Subsystem: N-3-oxalyl-L-2,3-diaminopropanoate biosynthesis

- 2-Oxoglutarate + N2-Succinyl-L-ornithine ⇌ L-Glutamate + N-Succinyl-L-glutamate 5-semialdehyde in the cytosol. N2-succinyl-L-ornithine:2-oxoglutarate 5-aminotransferase (EC 2.6.1.81), encoded by HFBJIN_22345 or HFBJIN_22985.
- H2O + NAD + N-Succinyl-L-glutamate 5-semialdehyde ⇌ 2 H+ + NADH + N-Succinyl-L-glutamate in the cytosol. N-succinyl-L-glutamate 5-semialdehyde:NAD+ oxidoreductase (EC 1.2.1.71), encoded by HFBJIN_25270.
Subsystem: L-arginine degradation II (AST pathway)

- S-Adenosyl-L-methionine + Zymosterol → H+ + S-Adenosyl-homocysteine + Fecosterol in the cytosol. S-Adenosyl-L-methionine:zymosterol C-methyltransferase (EC 2.1.1.41), encoded by HFBJIN_20955 or HFBJIN_25540.
- S-Adenosyl-L-methionine + Cycloartenol → H+ + S-Adenosyl-homocysteine + 24-Methylenecycloartanol in the cytosol. rxn07312 (EC 2.1.1.41), encoded by HFBJIN_20955 or HFBJIN_25540.
Subsystem: phytosterol biosynthesis (plants)

- S-Adenosyl-L-methionine + Zymosterol → H+ + S-Adenosyl-homocysteine + Fecosterol in the cytosol. S-Adenosyl-L-methionine:zymosterol C-methyltransferase (EC 2.1.1.41), encoded by HFBJIN_20955 or HFBJIN_25540.
- S-Adenosyl-L-methionine + Cycloartenol → H+ + S-Adenosyl-homocysteine + 24-Methylenecycloartanol in the cytosol. rxn07312 (EC 2.1.1.41), encoded by HFBJIN_20955 or HFBJIN_25540.
Subsystem: ergosterol biosynthesis I

- S-Adenosyl-L-methionine + Zymosterol → H+ + S-Adenosyl-homocysteine + Fecosterol in the cytosol. S-Adenosyl-L-methionine:zymosterol C-methyltransferase (EC 2.1.1.41), encoded by HFBJIN_20955 or HFBJIN_25540.
- S-Adenosyl-L-methionine + Cycloartenol → H+ + S-Adenosyl-homocysteine + 24-Methylenecycloartanol in the cytosol. rxn07312 (EC 2.1.1.41), encoded by HFBJIN_20955 or HFBJIN_25540.
Subsystem: 24-epi-campesterol, fucosterol, and clionasterol biosynthesis (diatoms)

- ATP + 4-Methyl-5--2-hydroxyethyl-thiazole → H+ + ADP + 4-Methyl-5--2-phosphoethyl-thiazole in the cytosol. ATP:4-methyl-5-(2-hydroxyethyl)-thiazole 2-phosphotransferase (EC 2.7.1.50), encoded by HFBJIN_22860.
Subsystem: thiamine salvage IV (yeast)

- H2O + NADP + 6-Oxohexanoate ⇌ 2 H+ + NADPH + Adipate in the cytosol. 6-Oxohexanoate:NADP oxidoreductase (EC 1.2.1.4), encoded by HFBJIN_04055 or HFBJIN_11770 or HFBJIN_13430 or HFBJIN_25270.
Subsystem: cyclohexanol degradation

- H2O + NADP + 6-Oxohexanoate ⇌ 2 H+ + NADPH + Adipate in the cytosol. 6-Oxohexanoate:NADP oxidoreductase (EC 1.2.1.4), encoded by HFBJIN_04055 or HFBJIN_11770 or HFBJIN_13430 or HFBJIN_25270.
Subsystem: nylon-6 oligomer degradation

- NAD + Galactitol 1-phosphate ⇌ NADH + L-Tagatose 6-phosphate in the cytosol. galactitol-1-phosphate:NAD+ oxidoreductase (EC 1.1.1.251), encoded by HFBJIN_02985.
- NAD + Galactitol 1-phosphate ⇌ H+ + NADH + D-Tagatose 6-phosphate in the cytosol. Galactitol-1-phosphate:NAD oxidoreductase (EC 1.1.1.251), encoded by HFBJIN_02985.
Subsystem: galactitol degradation

- NAD + 4-Sulfobenzyl alcohol ⇌ H+ + NADH + 4-Sulfobenzaldehyde in the cytosol. 4-(hydroxymethyl)benzenesulfonate:NAD+ oxidoreductase (EC 1.1.1.257), encoded by HFBJIN_04055 or HFBJIN_25270.
- H2O + NAD + 4-Sulfobenzaldehyde ⇌ 2 H+ + NADH + 4-Sulfobenzoate in the cytosol. 4-formylbenzenesulfonate:NAD+ oxidoreductase (EC 1.2.1.62), encoded by HFBJIN_04055 or HFBJIN_25270.
Subsystem: 4-toluenesulfonate degradation I

- L-Arginine + Glyceraldehyde3-phosphate → Phosphate + H+ + L-N2-(2-Carboxyethyl)arginine in the cytosol. rxn03762 (EC 2.5.1.66), encoded by HFBJIN_14845.
Subsystem: clavulanate biosynthesis

- H2O + H+ + Hydroxyatrazine ⇌ Ethylamine + N-Isopropylammelide in the cytosol. 4-(Ethylamino)-2-hydroxy-6-(isopropylamino)-1,3,5-triazine ethylaminohydrolase (EC 3.5.4.43), encoded by HFBJIN_10760.
- H2O + 2-Chloro-4-hydroxy-6-amino-1,3,5-triazine ⇌ H+ + Cl- + Ammelide in the cytosol. 4-(ethylamino)-2-hydroxy-6-(isopropylamino)-1,3,5-triazine ethylaminohydrolase (EC 3.5.4.43), encoded by HFBJIN_10760.
Subsystem: atrazine degradation I (aerobic)

- Fumarate + Toluol → Benzylsuccinate in the cytosol. Benzylsuccinate fumarate-lyase (EC 4.1.99.11), encoded by HFBJIN_01690 or HFBJIN_03950.
Subsystem: toluene degradation to benzoyl-CoA (anaerobic)

- D-Mucic acid → H2O + 5-Dehydro-4-deoxy-D-glucarate in the cytosol. galactarate hydro-lyase (5-dehydro-4-deoxy-D-glucarate-forming) (EC 4.2.1.42), encoded by HFBJIN_09500.
Subsystem: D-galactarate degradation I

- Phosphate + Sulfoacetaldehyde → Acetylphosphate + Sulfite in the cytosol. acetyl-phosphate:sulfite S-acetyltransferase (acyl-phosphate hydrolysing, 2-oxoethyl-forming) (EC 2.3.3.15, 4.4.1.12), encoded by HFBJIN_01280 or HFBJIN_13655.
Subsystem: sulfoacetaldehyde degradation I

- H+ + 3-Sulfopyruvate → CO2 + Sulfoacetaldehyde in the cytosol. sulfopyruvate carboxy-lyase (EC 4.1.1.79), encoded by HFBJIN_01280 or HFBJIN_13655.
- Phosphate + Sulfoacetaldehyde → Acetylphosphate + Sulfite in the cytosol. acetyl-phosphate:sulfite S-acetyltransferase (acyl-phosphate hydrolysing, 2-oxoethyl-forming) (EC 2.3.3.15, 4.4.1.12), encoded by HFBJIN_01280 or HFBJIN_13655.
Subsystem: sulfolactate degradation II

- H2O + NAD + Vanillin → 2 H+ + NADH + Vanillate in the cytosol. vanillin:NAD oxidoreductase (EC 1.2.1.67), encoded by HFBJIN_04055 or HFBJIN_11770 or HFBJIN_13430 or HFBJIN_25270.
- H2O + NAD + Protocatechualdehyde ⇌ H+ + NADH + Protocatechuate in the cytosol. Vanillin: NAD oxidoreductase (34dhbald) (EC 1.2.1.67), encoded by HFBJIN_04055 or HFBJIN_11770 or HFBJIN_13430 or HFBJIN_25270.
Subsystem: 4-coumarate degradation (anaerobic)

- H2O + NAD + Vanillin → 2 H+ + NADH + Vanillate in the cytosol. vanillin:NAD oxidoreductase (EC 1.2.1.67), encoded by HFBJIN_04055 or HFBJIN_11770 or HFBJIN_13430 or HFBJIN_25270.
- H2O + NAD + Protocatechualdehyde ⇌ H+ + NADH + Protocatechuate in the cytosol. Vanillin: NAD oxidoreductase (34dhbald) (EC 1.2.1.67), encoded by HFBJIN_04055 or HFBJIN_11770 or HFBJIN_13430 or HFBJIN_25270.
Subsystem: vanillin and vanillate degradation I

- H2O + NAD + Vanillin → 2 H+ + NADH + Vanillate in the cytosol. vanillin:NAD oxidoreductase (EC 1.2.1.67), encoded by HFBJIN_04055 or HFBJIN_11770 or HFBJIN_13430 or HFBJIN_25270.
- H2O + NAD + Protocatechualdehyde ⇌ H+ + NADH + Protocatechuate in the cytosol. Vanillin: NAD oxidoreductase (34dhbald) (EC 1.2.1.67), encoded by HFBJIN_04055 or HFBJIN_11770 or HFBJIN_13430 or HFBJIN_25270.
Subsystem: vanillin and vanillate degradation II

- H2O + NAD + Vanillin → 2 H+ + NADH + Vanillate in the cytosol. vanillin:NAD oxidoreductase (EC 1.2.1.67), encoded by HFBJIN_04055 or HFBJIN_11770 or HFBJIN_13430 or HFBJIN_25270.
- H2O + NAD + Protocatechualdehyde ⇌ H+ + NADH + Protocatechuate in the cytosol. Vanillin: NAD oxidoreductase (34dhbald) (EC 1.2.1.67), encoded by HFBJIN_04055 or HFBJIN_11770 or HFBJIN_13430 or HFBJIN_25270.
Subsystem: 4-coumarate degradation (aerobic)

- H2O + NAD + Vanillin → 2 H+ + NADH + Vanillate in the cytosol. vanillin:NAD oxidoreductase (EC 1.2.1.67), encoded by HFBJIN_04055 or HFBJIN_11770 or HFBJIN_13430 or HFBJIN_25270.
- H2O + NAD + Protocatechualdehyde ⇌ H+ + NADH + Protocatechuate in the cytosol. Vanillin: NAD oxidoreductase (34dhbald) (EC 1.2.1.67), encoded by HFBJIN_04055 or HFBJIN_11770 or HFBJIN_13430 or HFBJIN_25270.
Subsystem: trans-caffeate degradation (aerobic)

- 2 H+ + NADH + FMN → NAD + FMNH2 in the cytosol. FMNH2:NAD+ oxidoreductase (EC 1.5.1.39), encoded by HFBJIN_14380.
- 2 H+ + NADPH + FMN → NADP + FMNH2 in the cytosol. FMNH2:NADP+ oxidoreductase (EC 1.5.1.39), encoded by HFBJIN_14380.
Subsystem: bacterial bioluminescence

- H+ + 3-Sulfopyruvate → CO2 + Sulfoacetaldehyde in the cytosol. sulfopyruvate carboxy-lyase (EC 4.1.1.79), encoded by HFBJIN_01280 or HFBJIN_13655.
- H2O + (2R)-Phosphosulfolactate → Phosphate + (2R)-3-Sulfolactate in the cytosol. (R)-2-phospho-3-sulfolactate phosphohydrolase (EC 3.1.3.71), encoded by HFBJIN_00250.
Subsystem: coenzyme M biosynthesis I

- L-ribulose-5-phosphate ⇌ D-Xylulose5-phosphate in the cytosol. L-ribulose-5-phosphate 4-epimerase (EC 5.1.3.4), encoded by HFBJIN_03010 or HFBJIN_22705.
Subsystem: L-lyxose degradation

- L-ribulose-5-phosphate ⇌ D-Xylulose5-phosphate in the cytosol. L-ribulose-5-phosphate 4-epimerase (EC 5.1.3.4), encoded by HFBJIN_03010 or HFBJIN_22705.
Subsystem: L-ascorbate degradation I (bacterial, anaerobic)

- L-ribulose-5-phosphate ⇌ D-Xylulose5-phosphate in the cytosol. L-ribulose-5-phosphate 4-epimerase (EC 5.1.3.4), encoded by HFBJIN_03010 or HFBJIN_22705.
Subsystem: L-ascorbate degradation II (bacterial, aerobic)

- ATP + Adenosylcobyric acid + (R)-1-Aminopropan-2-yl phosphate → Phosphate + H+ + ADP + Adenosyl cobinamide phosphate in the cytosol. adenosylcobyric acid:(R)-1-aminopropan-2-yl phosphate ligase (EC 6.3.1.10), encoded by HFBJIN_07095.
- ATP + 1-Aminopropan-2-ol + Adenosylcobyric acid → Phosphate + H+ + ADP + Adenosyl cobinamide in the cytosol. adenosylcobyric acid:(R)-1-aminopropan-2-ol ligase (ADP-forming) (EC 6.3.1.10), encoded by HFBJIN_07095.
Subsystem: adenosylcobinamideGDP salvage from cobinamide II

- H+ + L-Threonine phosphate → CO2 + (R)-1-Aminopropan-2-yl phosphate in the cytosol. L-threonine-O-3-phosphate carboxy-lyase (EC 4.1.1.81), encoded by HFBJIN_07100 or HFBJIN_07110.
Subsystem: aminopropanol phosphate biosynthesis I

- H2O + NAD + Sulfoacetaldehyde ⇌ 2 H+ + NADH + Sulfoacetate in the cytosol. sulfoacetaldehyde:NAD+ oxidoreductase (EC 1.2.1.73), encoded by HFBJIN_11770 or HFBJIN_13430.
Subsystem: sulfoacetaldehyde degradation II

- L-Glutamine + Glyceraldehyde3-phosphate + D-Ribulose5-phosphate → 3 H2O + Phosphate + H+ + L-Glutamate + Pyridoxal phosphate in the cytosol. Pyridoxal 5-phosphate synthase (EC 4.3.3.6), encoded by HFBJIN_26040 and HFBJIN_26045.
Subsystem: pyridoxal 5'-phosphate biosynthesis II

- Acetyl-CoA + carboxybiotin → Malonyl-CoA + BIOT in the cytosol. Acetyl-CoA carbon-dioxide ligase (EC 2.1.3.15), encoded by HFBJIN_05850.
- Acetyl-CoA + Carboxybiotin-carboxyl-carrier protein → Malonyl-CoA + Holo-[carboxylase] in the cytosol. Acetyl-CoA:carbon-dioxide ligase (ADP-forming) (EC 2.1.3.15), encoded by HFBJIN_05850.
Subsystem: candicidin biosynthesis

- Acetyl-CoA + ACP ⇌ CoA + Acetyl-ACP in the cytosol. acetyl-CoA:[acyl-carrier-protein] S-acetyltransferase (EC 2.3.1.180), encoded by HFBJIN_05810 or HFBJIN_10905.
Subsystem: PWY66-429

- 2 H+ + 2-Oxoglutarate + L-Glutamine + 2 Reducedferredoxin → 2 L-Glutamate + 2 Oxidizedferredoxin in the cytosol. L-Glutamate:ferredoxin oxidoreductase (transaminating) (EC 1.4.7.1), encoded by HFBJIN_21385.
Subsystem: L-glutamate biosynthesis V

- NAD + H2 ⇌ H+ + NADH in the cytosol. Hydrogen:NAD+ oxidoreductase (EC 1.12.1.2), encoded by HFBJIN_20885.
Subsystem: hydrogen oxidation II (aerobic, NAD)

- NAD + H2 ⇌ H+ + NADH in the cytosol. Hydrogen:NAD+ oxidoreductase (EC 1.12.1.2), encoded by HFBJIN_20885.
Subsystem: hydrogen production II

- 8 H+ + Nitrite + 6 Reducedferredoxin → 2 H2O + NH3 + 6 Oxidizedferredoxin in the cytosol. Ammonia:ferredoxin oxidoreductase (EC 1.7.7.1), encoded by HFBJIN_15715 or HFBJIN_15720.
Subsystem: nitrate reduction VI (assimilatory)

- 2 S-Adenosyl-L-methionine + 2 Reducedferredoxin + S + Dethiobiotin → 2 L-Methionine + BIOT + 2 Oxidizedferredoxin + 2 5'-Deoxyadenosine in the cytosol. Dethiobiotin:sulfur sulfurtransferase (EC 2.8.1.6), encoded by HFBJIN_09885.
Subsystem: biotin biosynthesis from 8-amino-7-oxononanoate I

- 2 S-Adenosyl-L-methionine + 2 Reducedferredoxin + S + Dethiobiotin → 2 L-Methionine + BIOT + 2 Oxidizedferredoxin + 2 5'-Deoxyadenosine in the cytosol. Dethiobiotin:sulfur sulfurtransferase (EC 2.8.1.6), encoded by HFBJIN_09885.
Subsystem: biotin biosynthesis from 8-amino-7-oxononanoate II

- 2 S-Adenosyl-L-methionine + 2 Reducedferredoxin + S + Dethiobiotin → 2 L-Methionine + BIOT + 2 Oxidizedferredoxin + 2 5'-Deoxyadenosine in the cytosol. Dethiobiotin:sulfur sulfurtransferase (EC 2.8.1.6), encoded by HFBJIN_09885.
Subsystem: biotin biosynthesis from 8-amino-7-oxononanoate III

- H+ + CO2 + Acetyl-CoA + 2 Reducedferredoxin ⇌ Pyruvate + CoA + 2 Oxidizedferredoxin in the cytosol. pyruvate ferredoxin oxidoreductase (EC 1.2.7.1, 1.2.7.2), encoded by HFBJIN_07865 or HFBJIN_09570 or HFBJIN_22190.
Subsystem: PYR-ACCOA-FROX

- H+ + NADH + Q → NAD + QH2 in the cytosol. NADH:ubiquinone oxidoreductase (EC 7.1.1.2, 1.6.5.3), encoded by (HFBJIN_15510 and HFBJIN_15515 and HFBJIN_15520 and HFBJIN_15540 and HFBJIN_20885) or HFBJIN_11105.
Subsystem: NADH to cytochrome bo oxidase electron transfer II

- H+ + NADH + Q → NAD + QH2 in the cytosol. NADH:ubiquinone oxidoreductase (EC 7.1.1.2, 1.6.5.3), encoded by (HFBJIN_15510 and HFBJIN_15515 and HFBJIN_15520 and HFBJIN_15540 and HFBJIN_20885) or HFBJIN_11105.
Subsystem: NADH to cytochrome bd oxidase electron transfer II

- H+ + NADH + Q → NAD + QH2 in the cytosol. NADH:ubiquinone oxidoreductase (EC 7.1.1.2, 1.6.5.3), encoded by (HFBJIN_15510 and HFBJIN_15515 and HFBJIN_15520 and HFBJIN_15540 and HFBJIN_20885) or HFBJIN_11105.
- Nitrate + Ubiquinol-8 → H2O + Nitrite + Ubiquinone-8 in the cytosol. NarA (EC 1.7.5.1), encoded by HFBJIN_19450.
Subsystem: nitrate reduction VIIIb (dissimilatory)

- H+ + NADH + Q → NAD + QH2 in the cytosol. NADH:ubiquinone oxidoreductase (EC 7.1.1.2, 1.6.5.3), encoded by (HFBJIN_15510 and HFBJIN_15515 and HFBJIN_15520 and HFBJIN_15540 and HFBJIN_20885) or HFBJIN_11105.
Subsystem: aerobic respiration II (cytochrome c) (yeast)

- UDP-N-acetylglucosamine + beta-D-Galactosyl-1,4-N-acetyl-D-glucosaminyl-R ⇌ UDP + N-Acetyl-beta-D-glucosaminyl-1,6-beta-D-galactosyl-1,4-N-acetyl-D- glucosaminyl-R in the cytosol. UDP-N-acetyl-D-glucosamine:beta-D-galactosyl-1,4-N-acetyl-D-glucosaminide beta-1,6-N-acetyl-D-glucosaminyltransferase (EC 2.4.1.150), encoded by HFBJIN_21795.
Subsystem: i antigen and I antigen biosynthesis

- ATP + L-Serine + tRNA(Ser) ⇌ PPi + 2 H+ + AMP + L-Seryl-tRNA(Ser) in the cytosol. L-Serine:tRNA(Ser) ligase (AMP-forming) (EC 6.1.1.11), encoded by HFBJIN_07720.
Subsystem: L-selenocysteine biosynthesis I (bacteria)

- ATP + L-Serine + tRNA(Ser) ⇌ PPi + 2 H+ + AMP + L-Seryl-tRNA(Ser) in the cytosol. L-Serine:tRNA(Ser) ligase (AMP-forming) (EC 6.1.1.11), encoded by HFBJIN_07720.
Subsystem: L-selenocysteine biosynthesis II (archaea and eukaryotes)

- Base Q + tRNA guanine ⇌ H+ + Guanine + tRNA queuine in the cytosol. tRNA-guanine:queuine tRNA-ribosyltransferase (EC 2.4.2.29), encoded by HFBJIN_08310.
Subsystem: queuosine biosynthesis

- Base Q + tRNA guanine ⇌ H+ + Guanine + tRNA queuine in the cytosol. tRNA-guanine:queuine tRNA-ribosyltransferase (EC 2.4.2.29), encoded by HFBJIN_08310.
Subsystem: queuosine biosynthesis III (queuosine salvage)

- H2O + Dodecanoyl-ACP → H+ + ACP + ddca in the cytosol. Dodecanoyl-[acyl-carrier-protein] hydrolase (EC 3.1.2.21), encoded by HFBJIN_03300 or HFBJIN_24465.
Subsystem: tetradecanoate biosynthesis (mitochondria)

- H2O + N-Substituted aminoacyl-tRNA ⇌ H+ + tRNA + N-Substituted amino acid in the cytosol. Aminoacyl-tRNA aminoacylhydrolase (EC 3.1.1.29), encoded by HFBJIN_00475.
Subsystem: L-cysteine biosynthesis II (tRNA-dependent)

- 16 H2O + 16 ATP + 8 Reducedferredoxin + N2 → 16 Phosphate + 6 H+ + 2 NH3 + 16 ADP + 8 Oxidizedferredoxin + H2 in the cytosol. reduced ferredoxin:dinitrogen oxidoreductase (ATP-hydrolysing) (EC 1.18.6.1), encoded by (HFBJIN_10410 or HFBJIN_10420) and (HFBJIN_10415 or HFBJIN_10425).
- 8 H2O + 8 ATP + 4 Reducedferredoxin + Ethyne → 8 Phosphate + 4 H+ + 8 ADP + 4 Oxidizedferredoxin + H2 + Ethylene in the cytosol. reduced ferredoxin:acetylene oxidoreductase (ATP-hydrolysing) (EC 1.18.6.1), encoded by (HFBJIN_10410 or HFBJIN_10420) and (HFBJIN_10415 or HFBJIN_10425).
Subsystem: nitrogen fixation I (ferredoxin)

- 16 H2O + 16 ATP + N2 + 4 Reduced flavodoxin → 16 Phosphate + 18 H+ + 2 NH3 + 16 ADP + H2 + 4 Oxidized flavodoxin in the cytosol. Reduced flavodoxin:dinitrogen oxidoreductase (ATP-hydrolysing) (EC 1.19.6.1), encoded by (HFBJIN_10410 or HFBJIN_10420) and (HFBJIN_10415 or HFBJIN_10425).
Subsystem: nitrogen fixation II (flavodoxin)

- H2O + NAD + AIR → 4 H+ + NADH + 2 Formate + 4-Amino-5-phosphomethyl-2-methylpyrimidine in the cytosol. 4-amino-2-methyl-5-phosphomethylpyrimidine synthetase (EC 4.1.99.17), encoded by HFBJIN_22865.
- S-Adenosyl-L-methionine + AIR → 2 H+ + Formate + L-Methionine + 5'-Deoxyadenosine + CO + 4-Amino-5-phosphomethyl-2-methylpyrimidine in the cytosol. thiC (gene name) (EC 4.1.99.17), encoded by HFBJIN_22865.
Subsystem: 4-amino-2-methyl-5-diphosphomethylpyrimidine biosynthesis

- branching glycogen → Glycogen in the cytosol. 1,4-alpha-glucan branching enzyme (glycogen -> bglycogen) (EC 2.4.1.18), encoded by HFBJIN_25110.
- Amylose ⇌ Glycogen in the cytosol. 1,4-alpha-glucan branching enzyme (EC 2.4.1.18), encoded by HFBJIN_25110.
Subsystem: glycogen biosynthesis II (from UDP-D-Glucose)

- Glycolate + Ubiquinone-8 → Glyoxalate + Ubiquinol-8 in the cytosol. Glycolate oxidase (EC 1.1.99.14), encoded by HFBJIN_01675 or HFBJIN_14925.
- H+ + FAD + Glycolate → Glyoxalate + FADH2 in the cytosol. Glycolate:(FAD) 2-oxidoreductase (EC 1.1.99.14), encoded by HFBJIN_01675 or HFBJIN_14925.
Subsystem: glycolate and glyoxylate degradation II

- Glycolate + Ubiquinone-8 → Glyoxalate + Ubiquinol-8 in the cytosol. Glycolate oxidase (EC 1.1.99.14), encoded by HFBJIN_01675 or HFBJIN_14925.
- H+ + FAD + Glycolate → Glyoxalate + FADH2 in the cytosol. Glycolate:(FAD) 2-oxidoreductase (EC 1.1.99.14), encoded by HFBJIN_01675 or HFBJIN_14925.
Subsystem: glycolate and glyoxylate degradation III

- H2O + Pyruvate + Ubiquinone-8 → CO2 + Acetate + Ubiquinol-8 in the cytosol. pyruvic (cytochrome b1) dehydrogenase (EC 1.2.5.1, 1.2.2.2), encoded by HFBJIN_01280 or HFBJIN_13655.
Subsystem: pyruvate to cytochrome bo oxidase electron transfer

- H2O + Pyruvate + Ubiquinone-8 → CO2 + Acetate + Ubiquinol-8 in the cytosol. pyruvic (cytochrome b1) dehydrogenase (EC 1.2.5.1, 1.2.2.2), encoded by HFBJIN_01280 or HFBJIN_13655.
Subsystem: pyruvate to cytochrome bd oxidase electron transfer

- ATP + H2CO3 + Geranoyl-CoA ⇌ Phosphate + H+ + ADP + Isohexenyl-glutaconyl-CoA in the cytosol. geranoyl-CoA:carbon-dioxide ligase (ADP-forming) (EC 6.4.1.5), encoded by HFBJIN_25400.
Subsystem: cis-genanyl-CoA degradation

- Nitrate + Ubiquinol-8 → H2O + Nitrite + Ubiquinone-8 in the cytosol. NarA (EC 1.7.5.1), encoded by HFBJIN_19450.
Subsystem: nitrate reduction I (denitrification)

- Nitrate + Ubiquinol-8 → H2O + Nitrite + Ubiquinone-8 in the cytosol. NarA (EC 1.7.5.1), encoded by HFBJIN_19450.
Subsystem: nitrate reduction III (dissimilatory)

- Nitrate + Ubiquinol-8 → H2O + Nitrite + Ubiquinone-8 in the cytosol. NarA (EC 1.7.5.1), encoded by HFBJIN_19450.
Subsystem: nitrate reduction VIII (dissimilatory)

- Nitrate + Ubiquinol-8 → H2O + Nitrite + Ubiquinone-8 in the cytosol. NarA (EC 1.7.5.1), encoded by HFBJIN_19450.
Subsystem: nitrate reduction IX (dissimilatory)

- Nitrate + Ubiquinol-8 → H2O + Nitrite + Ubiquinone-8 in the cytosol. NarA (EC 1.7.5.1), encoded by HFBJIN_19450.
Subsystem: nitrate reduction VII (denitrification)

- NAD + DL-Glyceryl 1-phosphate ⇌ 2 H+ + NADH + Glycerone-phosphate in the cytosol. sn-Glycerol-1-phosphate:NAD 2-oxidoreductase (EC 1.1.1.261), encoded by HFBJIN_12320 or HFBJIN_23290.
- NADP + DL-Glyceryl 1-phosphate ⇌ 2 H+ + NADPH + Glycerone-phosphate in the cytosol. sn-Glycerol-1-phosphate:NADP 2-oxidoreductase (EC 1.1.1.261), encoded by HFBJIN_12320 or HFBJIN_23290.
Subsystem: CDP-archaeol biosynthesis

- NAD + DL-Glyceryl 1-phosphate ⇌ 2 H+ + NADH + Glycerone-phosphate in the cytosol. sn-Glycerol-1-phosphate:NAD 2-oxidoreductase (EC 1.1.1.261), encoded by HFBJIN_12320 or HFBJIN_23290.
- NADP + DL-Glyceryl 1-phosphate ⇌ 2 H+ + NADPH + Glycerone-phosphate in the cytosol. sn-Glycerol-1-phosphate:NADP 2-oxidoreductase (EC 1.1.1.261), encoded by HFBJIN_12320 or HFBJIN_23290.
Subsystem: C25,25 CDP-archaeol biosynthesis

- H2 + Methanophenazine → Dihydromethanophenazine in the cytosol. hydrogen:2-(2,3-dihydropentaprenyloxy)phenazine oxidoreductase (EC 1.12.98.3), encoded by HFBJIN_15655.
- 2 H+ [extracellular space] + Dihydromethanophenazine [cytosol] → 2 H+ [cytosol] + H2 [cytosol] + Methanophenazine [cytosol]. hydrogen:2-(2,3-dihydropentaprenyloxy)phenazine oxidoreductase  (chemiosmosis) (EC 1.12.98.3), encoded by HFBJIN_15655.
Subsystem: coenzyme B/coenzyme M regeneration I (methanophenazine-dependent)

- 3 H+ + NADH + 2 Reducedferredoxin → NAD + 2 Oxidizedferredoxin + 2 H2 in the cytosol. electron bifurcating hydrogenase (NAD, ferredoxin) (EC 1.12.1.4), encoded by (HFBJIN_19425 or HFBJIN_20880) and HFBJIN_20885.
Subsystem: hydrogen production I

- L-Cysteine + a [ThiI sulfur-carrier protein]-L-cysteine → L-Alanine + a ThiI persulfide in the cytosol. RXN-9787 (EC 2.8.1.7), encoded by HFBJIN_06210 or HFBJIN_07315 or HFBJIN_09560.
- 2 Reducedferredoxin + a ThiI persulfide + Adenylated-ThiS-Proteins → AMP + 2 Oxidizedferredoxin + a [ThiI sulfur-carrier protein]-L-cysteine + C-terminal Gly-NH-CH(2)-C(O)SH residue in the cytosol. RXN-9788 (EC 2.8.1.7), encoded by HFBJIN_06210 or HFBJIN_07315 or HFBJIN_09560.
Subsystem: L-alanine biosynthesis III

- L-Cysteine + a [ThiI sulfur-carrier protein]-L-cysteine → L-Alanine + a ThiI persulfide in the cytosol. RXN-9787 (EC 2.8.1.7), encoded by HFBJIN_06210 or HFBJIN_07315 or HFBJIN_09560.
- 2 Reducedferredoxin + a ThiI persulfide + Adenylated-ThiS-Proteins → AMP + 2 Oxidizedferredoxin + a [ThiI sulfur-carrier protein]-L-cysteine + C-terminal Gly-NH-CH(2)-C(O)SH residue in the cytosol. RXN-9788 (EC 2.8.1.7), encoded by HFBJIN_06210 or HFBJIN_07315 or HFBJIN_09560.
Subsystem: molybdopterin biosynthesis

- L-Cysteine + a [ThiI sulfur-carrier protein]-L-cysteine → L-Alanine + a ThiI persulfide in the cytosol. RXN-9787 (EC 2.8.1.7), encoded by HFBJIN_06210 or HFBJIN_07315 or HFBJIN_09560.
- 2 Reducedferredoxin + a ThiI persulfide + Adenylated-ThiS-Proteins → AMP + 2 Oxidizedferredoxin + a [ThiI sulfur-carrier protein]-L-cysteine + C-terminal Gly-NH-CH(2)-C(O)SH residue in the cytosol. RXN-9788 (EC 2.8.1.7), encoded by HFBJIN_06210 or HFBJIN_07315 or HFBJIN_09560.
Subsystem: [2Fe-2S] iron-sulfur cluster biosynthesis

- L-Cysteine + a [ThiI sulfur-carrier protein]-L-cysteine → L-Alanine + a ThiI persulfide in the cytosol. RXN-9787 (EC 2.8.1.7), encoded by HFBJIN_06210 or HFBJIN_07315 or HFBJIN_09560.
- 2 Reducedferredoxin + a ThiI persulfide + Adenylated-ThiS-Proteins → AMP + 2 Oxidizedferredoxin + a [ThiI sulfur-carrier protein]-L-cysteine + C-terminal Gly-NH-CH(2)-C(O)SH residue in the cytosol. RXN-9788 (EC 2.8.1.7), encoded by HFBJIN_06210 or HFBJIN_07315 or HFBJIN_09560.
Subsystem: tRNA-uridine 2-thiolation and selenation (bacteria)

- L-Cysteine + a [ThiI sulfur-carrier protein]-L-cysteine → L-Alanine + a ThiI persulfide in the cytosol. RXN-9787 (EC 2.8.1.7), encoded by HFBJIN_06210 or HFBJIN_07315 or HFBJIN_09560.
- 2 Reducedferredoxin + a ThiI persulfide + Adenylated-ThiS-Proteins → AMP + 2 Oxidizedferredoxin + a [ThiI sulfur-carrier protein]-L-cysteine + C-terminal Gly-NH-CH(2)-C(O)SH residue in the cytosol. RXN-9788 (EC 2.8.1.7), encoded by HFBJIN_06210 or HFBJIN_07315 or HFBJIN_09560.
Subsystem: bis(guanylyl molybdopterin) cofactor sulfurylation

- L-Cysteine + a [ThiI sulfur-carrier protein]-L-cysteine → L-Alanine + a ThiI persulfide in the cytosol. RXN-9787 (EC 2.8.1.7), encoded by HFBJIN_06210 or HFBJIN_07315 or HFBJIN_09560.
- 2 Reducedferredoxin + a ThiI persulfide + Adenylated-ThiS-Proteins → AMP + 2 Oxidizedferredoxin + a [ThiI sulfur-carrier protein]-L-cysteine + C-terminal Gly-NH-CH(2)-C(O)SH residue in the cytosol. RXN-9788 (EC 2.8.1.7), encoded by HFBJIN_06210 or HFBJIN_07315 or HFBJIN_09560.
Subsystem: cytidylyl molybdenum cofactor sulfurylation

- H2O [cytosol] + ATP [cytosol] + (2,1-beta-D-fructan) [extracellular space] → Phosphate [cytosol] + H+ [cytosol] + ADP [cytosol] + (2,1-beta-D-fructan) [cytosol]. TRANS-RXNAVI-26732.ce.brachyexp.NYSTOSE_NYSTOSE, encoded by HFBJIN_20325.
- 11 H2O + (2,1-beta-D-fructan) → D-Glucose + 11 D-Fructose in the cytosol. inulinase, intracellular (EC 3.2.1.7), encoded by HFBJIN_19785.
Subsystem: INULIN-DEGRADATION

- Choline → Acetaldehyde + (CH3)3N in the cytosol. choline trimethylamine-lyase (acetaldehyde-forming) (EC 4.3.99.4), encoded by HFBJIN_01690 or HFBJIN_03950.
Subsystem: choline degradation III

- NADH + S-Adenosyl-L-methionine + AIR → Phosphate + H+ + NH3 + NAD + Formate + L-Methionine + 5'-Deoxyadenosine + 5-hydroxybenzimidazole in the cytosol. 5-hydroxybenzimidazole synthase (EC 4.1.99.23), encoded by HFBJIN_22865.
Subsystem: 5,6-dimethylbenzimidazole biosynthesis II (anaerobic)

- NADH + S-Adenosyl-L-methionine + AIR → Phosphate + H+ + NH3 + NAD + Formate + L-Methionine + 5'-Deoxyadenosine + 5-hydroxybenzimidazole in the cytosol. 5-hydroxybenzimidazole synthase (EC 4.1.99.23), encoded by HFBJIN_22865.
Subsystem: PWY-8095

- NADH + S-Adenosyl-L-methionine + AIR → Phosphate + H+ + NH3 + NAD + Formate + L-Methionine + 5'-Deoxyadenosine + 5-hydroxybenzimidazole in the cytosol. 5-hydroxybenzimidazole synthase (EC 4.1.99.23), encoded by HFBJIN_22865.
Subsystem: PWY-8096

- NADH + S-Adenosyl-L-methionine + AIR → Phosphate + H+ + NH3 + NAD + Formate + L-Methionine + 5'-Deoxyadenosine + 5-hydroxybenzimidazole in the cytosol. 5-hydroxybenzimidazole synthase (EC 4.1.99.23), encoded by HFBJIN_22865.
Subsystem: PWY-8097

- H+ + NADH + 2 NADP + 2 Reducedferredoxin → NAD + 2 NADPH + 2 Oxidizedferredoxin in the cytosol. Coupled NADP reduction via ferredoxin and NADH (Nfn) (EC 1.6.1.4), encoded by HFBJIN_03575 or HFBJIN_07935 or HFBJIN_11370.
Subsystem: NADP-RED-FD-NADH

- H+ [cytosol] + NAD [cytosol] + 2 Na+ [cytosol] + 2 Reducedferredoxin [cytosol] → NADH [cytosol] + 2 Na+ [extracellular space] + 2 Oxidizedferredoxin [cytosol]. Na(+)-translocating ferredoxin:NAD(+) oxidoreductase complex, encoded by HFBJIN_12770 and HFBJIN_12775 and HFBJIN_12790 and HFBJIN_12795.
Subsystem: NA-TRANSLOCATING-RNF

- 2 NAD + L-Lactate + 2 Reducedferredoxin → Pyruvate + 2 NADH + 2 Oxidizedferredoxin in the cytosol. LDH-Etf complex (electron bifurcating) (EC 1.3.1.110), encoded by HFBJIN_01665 and HFBJIN_01670 and (HFBJIN_01675 or HFBJIN_14925).
- 2 NAD + D-Lactate + 2 Reducedferredoxin → Pyruvate + 2 NADH + 2 Oxidizedferredoxin in the cytosol. LDH-Etf complex (electron bifurcating) (EC 1.3.1.110), encoded by HFBJIN_01665 and HFBJIN_01670 and (HFBJIN_01675 or HFBJIN_14925).
Subsystem: LDH-ETF-PWY

- 9 H2O + Xylan-b-1-4-e0 → 10 Xylose in the extracellular space. Extracellular xylooligosaccharide degradation (EC 3.2.1.37), encoded by HFBJIN_25465.
Subsystem: (1,4)-beta-D-xylan degradation

- H2O + Glycogen → Maltose + Amylotriose in the extracellular space. debranching enzyme, glycogen α-1,6-glucanohydrolase (EC 3.2.1.68), encoded by HFBJIN_12865.
Subsystem: trehalose biosynthesis V